One subsystem of BA (cumbof/muODE), a genome-scale metabolic model of an organism or community that the file does not name: 7 reactions and 1 gene.

1. fumarate reductase, EC 1.3.5.1
   Fumarate + Menaquinol 8 -> Succinate + Menaquinone 8  (cytosol)
   Genes: AP009256_1_613

2. fumarate reductase complex (i.e. FRD, involved in anaerobic respiration, repressed in aerobic respiration), EC 1.3.5.1
   Succinate + Ubiquinone-8 -> Fumarate + Ubiquinol-8  (cytosol)
   Genes: AP009256_1_613

3. fumarate reductase, EC 1.3.5.1
   Fumarate + 2-Demethylmenaquinol 8 -> Succinate + 2-Demethylmenaquinone 8  (cytosol)
   Genes: AP009256_1_613

4. Succinic dehydrogenase, EC 1.3.5.1
   Succinate + Ubiquinone-6 -> Fumarate + Ubiquinol-6  (cytosol)
   Genes: AP009256_1_613

5. fumarate reductase, EC 1.3.5.1
   Fumarate + Menaquinol6 -> Succinate + Menaquinone6  (cytosol)
   Genes: AP009256_1_613

6. succinate dehydrogenase (menaquinol 7:0 proton), EC 1.3.5.1
   Fumarate [cytosol] + mql7 [extracellular space] <-> Succinate [cytosol] + Menaquinone 7 [extracellular space]
   Genes: AP009256_1_613

7. succinate dehydrogenase (methylmenaquinol 7: 0proton), EC 1.3.5.1
   Fumarate [cytosol] + methymenaquinol 7 [extracellular space] -> Succinate [cytosol] + methylmenaquinone 7 [extracellular space]
   Genes: AP009256_1_613

Subsystem: succinate to cytochrome c oxidase via plastocyanin